model_transport_final_THG_round2 (norle/THG_The-Human-GEM-protocol): genome-scale metabolic model of an organism or community that the file does not name
File model_transport_final_THG_round2.xml in the GitHub repository norle/THG_The-Human-GEM-protocol.

The model has 1221 reactions, 1882 metabolites and 0 genes. Metabolites by compartment: cytosol 541, a 325, extracellular space 215, cj 144, ci 143, nucleus 114, Golgi apparatus 81, vacuole 64, endoplasmic reticulum 61, mitochondrion 58, ck 40, compartment x 31, compartment l 30, ca 25, cb 9, y 1.
The model file names no subsystems; reactions are grouped by the subsystem or pathway that their identifiers have in BiGG, VMH, KEGG or MetaCyc, so a group may be only a fragment of its pathway.

Subsystems (reactions, genes):
- Transport: 1221, 0